AGORA 1.03 Ochrobactrum intermedium LMG 3301: Galactose metabolism
Organism: Ochrobactrum intermedium LMG 3301
7 reactions and 11 genes.

reaction | equation | compartment | EC | gene rule | PMID
galactonate dehydratase | D-Galactonate => 2-Dehydro-3-deoxy-D-galactonate + Water | cytosol | 4.2.1.140, 4.2.1.6 | g.2725.peg.350 or g.2725.peg.350 | -
2-dehydro-3-deoxygalactonokinase | 2-Dehydro-3-deoxy-D-galactonate + ATP => 2-Dehydro-3-deoxy-D-galactonate 6-phosphate + ADP + proton | cytosol | 2.7.1.178, 2.7.1.58 | g.2725.peg.433 | -
2-dehydro-3-deoxy-6-phosphogalactonate aldolase | 2-Dehydro-3-deoxy-D-galactonate 6-phosphate <=> Glyceraldehyde 3-phosphate + pyruvate | cytosol | 4.1.2.21, 4.1.2.55 | (g.2725.peg.123 or g.2725.peg.827) or g.2725.peg.642 | -
Galactokinase | ATP + D-Galactose => ADP + (2R,3R,4S,5R,6R)-3,4,5-trihydroxy-6-(hydroxymethyl)oxan-2-yl phosphate + proton | cytosol | - | - | -
UDPglucose-Hexose-1-Phosphate Uridylyltransferase | (2R,3R,4S,5R,6R)-3,4,5-trihydroxy-6-(hydroxymethyl)oxan-2-yl phosphate + UDPglucose <=> D-Glucose 1-phosphate + UDP-D-galactose(2-) | cytosol | 2.7.7.12 | - | -
UTP-Glucose-1-Phosphate Uridylyltransferase | D-Glucose 1-phosphate + proton + UTP <=> Diphosphate + UDPglucose | cytosol | - | g.2725.peg.3862 | -
UDPglucose 4-Epimerase | UDPglucose <=> UDP-D-galactose(2-) | cytosol | 5.1.3.2 | g.2725.peg.2407 or g.2725.peg.3234 or g.2725.peg.125 or g.2725.peg.2696 or g.2725.peg.4444 | -